One subsystem of HepG2model (SysBioChalmers/EnzymeConstrained_humanModels), a genome-scale metabolic model of Homo sapiens: 22 reactions and 21 genes.

reaction | equation | compartment | EC | gene rule | PMID
HMR_4306 | glucono-1,5-lactone-6-phosphate + H+ + NADPH ⇌ glucose-6-phosphate + NADP+ | cytosol | 1.1.1.49 | G6PD | -
HMR_4351 | ribose-5-phosphate ⇌ ribulose-5-phosphate | endoplasmic reticulum | 5.3.1.6 | RPIA | -
HMR_4354 | ribose-1-phosphate ⇌ ribose-5-phosphate | cytosol | 5.4.2.2, 5.4.2.7 | PGM1 or PGM2 | -
HMR_4052 | ATP + ribose-5-phosphate → AMP + PRPP | cytosol | 2.7.6.1 | PRPS2 or PRPS1 | -
HMR_4350 | ADP + ribose-5-phosphate ⇌ ATP + ribose | cytosol | 2.7.1.15 | BABAM2 or RBKS | -
HMR_4841 | H+ + NADH + ribose ⇌ NAD+ + ribitol | cytosol | 1.2.1.5 | ALDH3B1 or ALDH3A1 | -
HMR_4352 | ribose-5-phosphate ⇌ ribulose-5-phosphate | cytosol | 5.3.1.6 | RPIA | -
HMR_4477 | D-xylulose-5-phosphate ⇌ ribulose-5-phosphate | cytosol | 5.1.3.1 | RPE | -
HMR_4501 | D-xylulose-5-phosphate + ribose-5-phosphate ⇌ GAP + sedoheptulose-7-phosphate | cytosol | 2.2.1.1 | TKT | -
HMR_4398 | 2-deoxy-D-ribose-5-phosphate ⇌ acetaldehyde + GAP | cytosol | 4.1.2.4 | DERA | -
HMR_4404 | D-xylulose-5-phosphate + erythrose-4-phosphate ⇌ fructose-6-phosphate + GAP | cytosol | 2.2.1.1 | TKT | -
HMR_4565 | GAP + sedoheptulose-7-phosphate ⇌ erythrose-4-phosphate + fructose-6-phosphate | cytosol | 2.2.1.2 | TALDO1 | -
HMR_4567 | ADP + sedoheptulose-1,7-bisphosphate ⇌ ATP + sedoheptulose-7-phosphate | cytosol | 2.7.1.11 | PFKP or PFKL or PFKM | -
HMR_4568 | sedoheptulose-1,7-bisphosphate + UDP ⇌ sedoheptulose-7-phosphate + UTP | cytosol | 2.7.1.11 | PFKP or PFKL or PFKM | -
HMR_4625 | glucono-1,5-lactone-6-phosphate + H2O → 6-phospho-D-gluconate | cytosol | 3.1.1.31 | H6PD or PGLS | -
HMR_4474 | 6-phospho-D-gluconate + NADP+ → CO2 + H+ + NADPH + ribulose-5-phosphate | cytosol | 1.1.1.44 | PGD | -
HMR_4710 | 2-deoxy-D-ribose-1-phosphate ⇌ 2-deoxy-D-ribose-5-phosphate | cytosol | 5.4.2.7 | PGM2 or ST20 | -
HMR_8074 | ATP + deoxyribose → 2-deoxy-D-ribose-5-phosphate + ADP | cytosol | 2.7.1.15 | BABAM2 or RBKS | -
HMR_4304 | glucose-6-phosphate + NADP+ → glucono-1,5-lactone-6-phosphate + H+ + NADPH | endoplasmic reticulum | 1.1.1.49 | G6PD | -
HMR_4623 | glucono-1,5-lactone-6-phosphate + H2O → 6-phospho-D-gluconate | endoplasmic reticulum | 3.1.1.31 | H6PD or PGLS | -
HMR_4473 | 6-phospho-D-gluconate + NADP+ → CO2 + H+ + NADPH + ribulose-5-phosphate | endoplasmic reticulum | 1.1.1.44 | PGD | -
HMR_8653 | glucono-1,5-lactone-6-phosphate + H+ + NADH ⇌ glucose-6-phosphate + NAD+ | endoplasmic reticulum | 3.1.1.31 | H6PD or PGLS | -

Genes: PRPS2, PRPS1, G6PD, BABAM2, RBKS, RPIA, PGM1, PGM2, DERA, TKT, PGD, RPE, TALDO1, PFKP, PFKL, PFKM, H6PD, PGLS, ST20, ALDH3B1, ALDH3A1

Subsystem: Pentose phosphate pathway